Proline Synthesis in Idiomarina loihiensis L2TR
Subsystem of Idiomarina_loihiensis_L2TR_SEED_model (yw595/SEED), a genome-scale metabolic model of Idiomarina loihiensis L2TR. It holds 5 reactions and 4 genes.

- ATP + L-Glutamate + H+ ⇌ ADP + L-Glutamyl 5-phosphate in the cytosol. ATP:L-glutamate 5-phosphotransferase (EC 2.7.2.11), encoded by peg.1992.
- NADPH + L-Glutamyl 5-phosphate → NADP + Phosphate + L-Glutamate5-semialdehyde in the cytosol. L-Glutamate-5-semialdehyde:NADP+ 5-oxidoreductase (phosphorylationg) (EC 1.2.1.41), encoded by peg.1993.
- NAD + L-Proline ⇌ NADH + H+ + 1-Pyrroline-5-carboxylate in the cytosol. L-Proline:NAD+ 5-oxidoreductase (EC 1.5.1.2), encoded by peg.1982.
- NADP + L-Proline ⇌ NADPH + H+ + 1-Pyrroline-5-carboxylate in the cytosol. L-Proline:NADP+ 5-oxidoreductase (EC 1.5.1.2), encoded by peg.1982.
- H2O + NADP + L-Glutamate ⇌ NADPH + NH3 + 2-Oxoglutarate + H+ in the cytosol. L-Glutamate:NADP+ oxidoreductase (deaminating) (EC 1.4.1.4), encoded by peg.2325.

Genes: peg.1992, peg.1982, peg.1993, peg.2325